One subsystem of SRR9274634.asm1 (Gibbons-Lab/2021_microbiome_course_data), a genome-scale metabolic model of an organism or community that the file does not name: 4 reactions and 3 genes.
The model file names no subsystems; reactions are grouped by the subsystem or pathway that their identifiers have in BiGG, VMH, KEGG or MetaCyc, so a group may be only a fragment of its pathway.

1. Branched-chain-amino-acid transaminase
   (S)-3-Methyl-2-oxopentanoate + L-Glutamate <=> 2-Oxoglutarate + L-Isoleucine  (cytosol)
   Genes: k141_97_80

2. D-alanine transaminase, EC 2.6.1.21
   2-Oxoglutarate + D-Alanine <=> D-Glutamate + Pyruvate  (cytosol)
   Genes: k141_281_19
   Rhea 15869, 15870; KEGG R01148; MetaNetX MNXR95696

3. OIVD2E
   (S)-3-Methyl-2-oxopentanoate + CoA + 4 H+ + NAD+ => CO2 + 2-methylbutanoyl-CoA + NADH  (cytosol)

4. VOR2bE
   3-Methyl-2-oxobutanoate + CoA + Oxidized ferredoxin => CO2 + Reduced ferredoxin + H+ + Isobutyryl-CoA  (cytosol)
   Genes: k141_119_12

Genes: k141_281_19, k141_97_80, k141_119_12

Subsystem: Stickland Reaction